One subsystem of AGORA2 Salmonella enterica subsp enterica serovar Enteritidis str 648901 39 2, a genome-scale metabolic model of Salmonella enterica subsp enterica serovar Enteritidis str 648901 39 2, version 2.01: 34 reactions and 65 genes.

1. S-(2-Hydroxyacyl)glutathione hydrolase
   Water + S-(2-Hydroxyacyl)glutathione <=> 2-Hydroxy carboxylate + Reduced glutathione  (cytosol)
   Genes: WP_001723577.1

2. Lactoylglutathione Lyase, EC 4.4.1.5
   Reduced glutathione + methylglyoxal => (R)-S-lactoylglutathionate(1-)  (cytosol)
   Genes: SEEE1616_RS26990 or WP_001237787.1

3. Hydroxyacylglutathione Hydrolase, EC 3.1.2.6
   Water + (R)-S-lactoylglutathionate(1-) => Reduced glutathione + proton + D-lactate  (cytosol)
   Genes: (WP_001052774.1 or SEEE1616_RS42775) or WP_001723577.1

4. D-Lactate dehydrogenase irreversible, EC 1.1.2.4, 1.1.2.5
   2 Ferricytochrome c + D-lactate => 2 Ferrocytochrome C + 2 proton + Pyruvate  (cytosol)
   Genes: WP_000095232.1 or SEEE1616_RS38070 or SEEE1616_RS31495

5. 2-aceto-2-hydroxybutanoate synthase, EC 2.2.1.6
   2-Oxobutanoate + proton + Pyruvate => (S)-2-Aceto-2-hydroxybutanoate + Carbon dioxide  (cytosol)
   Genes: WP_000168439.1

6. acetylenedicarboxylate carboxy-lyase (pyruvate-forming)
   Acetylenedicarboxylate + Water + proton <=> Carbon dioxide + Pyruvate  (cytosol)
   Genes: WP_001173257.1

7. D-Lactate Dehydrogenase, EC 1.1.1.28
   D-lactate + Nicotinamide adenine dinucleotide <=> proton + Nicotinamide adenine dinucleotide - reduced + Pyruvate  (cytosol)
   Genes: (SEEE1616_RS38070 or WP_000095232.1 or SEEE1616_RS31495) or (SEEE1616_RS38070 or WP_000095232.1 or SEEE1616_RS31495)

8. pyruvate formate lyase, EC 2.3.1.54
   Coenzyme A + Pyruvate => Acetyl-CoA + Formate  (cytosol)
   Genes: (SEEE1616_RS40185 or SEEE1616_RS38300 or SEEE1616_RS35780 or SEEE1616_RS27305) or (SEEE1616_RS40180 or SEEE1616_RS38290 or SEEE1616_RS27310)

9. acetaldehyde dehydrogenase (acetylating), EC 1.2.1.10
   Acetaldehyde + Coenzyme A + Nicotinamide adenine dinucleotide <=> Acetyl-CoA + proton + Nicotinamide adenine dinucleotide - reduced  (cytosol)
   Genes: SEEE1616_RS33230

10. Acetyl-CoA:carbon-dioxide ligase (ADP-forming), EC 6.4.1.2
   Acetyl-CoA + Carboxybiotin-carboxyl-carrier protein => Holocarboxylase (biotin covalent bound to Lys residue of apoC) + Malonyl-CoA  (cytosol)
   Genes: SEEE1616_RS35300 and SEEE1616_RS44170

11. Pyruvate-flavodoxin oxidoreductase (EC 1.2.7.-), EC 1.2.7.1
   Acetyl-CoA + Carbon dioxide + Reduced ferredoxin <=> Coenzyme A + Oxidized ferredoxin + proton + Pyruvate  (cytosol)
   Genes: SEEE1616_RS31480

12. pyruvate oxidase, EC 1.2.2.2
   Water + Pyruvate + Ubiquinone-8 => Acetate + Carbon dioxide + Ubiquinol-8  (cytosol)
   Genes: SEEE1616_RS35505

13. acetate kinase, EC 2.7.2.1
   Acetate + ATP <=> Acetyl phosphate + ADP  (cytosol)
   Genes: (WP_000095689.1 or SEEE1616_RS35775 or SEEE1616_RS44320) or (SEEE1616_RS35775 or WP_000120647.1)

14. acylphosphatase (2), EC 3.6.1.7
   Acetyl phosphate + Water => Acetate + proton + hydrogenphosphate  (cytosol)
   Genes: SEEE1616_RS39910

15. Pyrophosphate:acetate phosphotransferase
   Acetate + Diphosphate => Acetyl phosphate + hydrogenphosphate  (cytosol)
   Genes: WP_000428751.1 or WP_000855344.1 or SEEE1616_RS29285 or SEEE1616_RS45185

16. phosphotransacetylase, EC 2.3.1.8
   Acetyl-CoA + hydrogenphosphate <=> Acetyl phosphate + Coenzyme A  (cytosol)
   Genes: WP_000086692.1 or SEEE1616_RS44315 or WP_000582935.1

17. pyruvate decarboxylase, EC 4.1.1.1
   proton + Pyruvate => Acetaldehyde + Carbon dioxide  (cytosol)
   Genes: SEEE1616_RS28810 or SEEE1616_RS28810

18. pyruvate oxidase, EC 1.2.3.3
   proton + O2 + hydrogenphosphate + Pyruvate => Acetyl phosphate + Carbon dioxide + Hydrogen peroxide  (cytosol)
   Genes: WP_000815308.1

19. D-lactate dehydrogenase, EC 1.1.2.4
   D-lactate + Ubiquinone-8 => Pyruvate + Ubiquinol-8  (cytosol)
   Genes: SEEE1616_RS31495 or WP_000095232.1 or SEEE1616_RS38070

20. L-Citramalyl-CoA hydro-lyase
   (3S)-citramalyl-CoA(5-) <=> Water + itaconyl-CoA(5-)  (cytosol)
   Genes: SEEE1616_RS43030

21. aldehyde dehydrogenase (aminoacetaldehyde, nad[c]), EC 1.2.1.3
   Aminoacetaldehyde + Water + Nicotinamide adenine dinucleotide <=> Glycine + 2 proton + Nicotinamide adenine dinucleotide - reduced  (cytosol)
   Genes: SEEE1616_RS36320 or WP_001286397.1 or WP_001097684.1 or WP_000183988.1

22. (R)-Acetoin racemase
   (R)-Acetoin <=> (S)-Acetoin  (cytosol)
   Genes: WP_000816284.1 or SEEE1616_RS27130 or SEEE1616_RS29720

23. 2-Oxogluterate synthase, EC 1.2.4.2, 1.8.1.4, 2.3.1.61
   Carbon dioxide + Nicotinamide adenine dinucleotide - reduced + Succinyl-CoA => 2-Oxoglutarate + Coenzyme A + Nicotinamide adenine dinucleotide  (cytosol)
   Genes: SEEE1616_RS44705 or SEEE1616_RS44700 or WP_000972965.1

24. alcohol dehydrogenase (glycerol), EC 1.1.1.1
   D-Glyceraldehyde + proton + Nicotinamide adenine dinucleotide - reduced <=> Glycerol + Nicotinamide adenine dinucleotide  (cytosol)
   Genes: WP_000152558.1 or SEEE1616_RS28145 or SEEE1616_RS33230 or WP_000645184.1 or WP_000864924.1 or SEEE1616_RS45100

25. 2-Hydroxyethylenedicarboxylate hydro-lyase
   enol-Oxaloacetate <=> Acetylenedicarboxylate + Water  (cytosol)
   Genes: WP_001173257.1

26. Lactaldehyde Dehydrogenase, EC 1.2.1.22
   Water + (S)-lactaldehyde + Nicotinamide adenine dinucleotide => 2 proton + L-lactate + Nicotinamide adenine dinucleotide - reduced  (cytosol)
   Genes: SEEE1616_RS31090 or SEEE1616_RS43695

27. S lactate acetaldehyde lyase formate forming
   L-lactate => Acetaldehyde + Formate  (cytosol)
   Genes: SEEE1616_RS41295

28. L-Lactate dehydrogenase, irreversible
   2 Ferricytochrome c + L-lactate => 2 Ferrocytochrome C + 2 proton + Pyruvate  (cytosol)
   Genes: SEEE1616_RS30415

29. L-Lactate dehydrogenase (ubiquinone), EC 1.1.2.3
   L-lactate + Ubiquinone-8 => Pyruvate + Ubiquinol-8  (cytosol)
   Genes: SEEE1616_RS30415

30. L-Lactate dehydrogenase (menaquinone), EC 1.1.2.3
   L-lactate + Menaquinone 8 => Menaquinol 8 + Pyruvate  (cytosol)
   Genes: SEEE1616_RS30415

31. Lactaldehyde reductase (glycolaldehyde)
   glycolaldehyde + proton + Nicotinamide adenine dinucleotide - reduced <=> 1,2-Ethanediol + Nicotinamide adenine dinucleotide  (cytosol)
   Genes: WP_000013564.1 or SEEE1616_RS37090 or WP_000009264.1

32. Malic Enzyme (NADP), EC 1.1.1.40
   L-malate + Nicotinamide adenine dinucleotide phosphate => Carbon dioxide + Nicotinamide adenine dinucleotide phosphate - reduced + Pyruvate  (cytosol)
   Genes: WP_000344299.1 or SEEE1616_RS39760

33. Methylglyoxal Synthase, EC 4.2.3.3
   Dihydroxyacetone phosphate => methylglyoxal + hydrogenphosphate  (cytosol)
   Genes: WP_000424187.1 or SEEE1616_RS39940

34. phosphoenolpyruvate carboxylase, EC 4.1.1.31
   Carbon dioxide + Water + Phosphoenolpyruvate => proton + Oxaloacetate + hydrogenphosphate  (cytosol)
   Genes: WP_001005548.1 or SEEE1616_RS27330

Genes: WP_001723577.1, SEEE1616_RS43030, SEEE1616_RS36320, WP_001286397.1, WP_001097684.1, WP_000183988.1, SEEE1616_RS33230, SEEE1616_RS35300, SEEE1616_RS44170, WP_000168439.1, WP_000095689.1, SEEE1616_RS35775, SEEE1616_RS44320, WP_000120647.1, WP_001173257.1, WP_000816284.1, SEEE1616_RS27130, SEEE1616_RS29720, SEEE1616_RS39910, SEEE1616_RS44705, SEEE1616_RS44700, WP_000972965.1, WP_000152558.1, SEEE1616_RS28145, WP_000645184.1, WP_000864924.1, SEEE1616_RS45100, WP_000095232.1, SEEE1616_RS38070, SEEE1616_RS31495, WP_001052774.1, SEEE1616_RS42775, SEEE1616_RS41295, SEEE1616_RS31090, SEEE1616_RS43695, WP_000013564.1, SEEE1616_RS37090, WP_000009264.1, SEEE1616_RS26990, WP_001237787.1, SEEE1616_RS30415, WP_000344299.1, SEEE1616_RS39760, WP_000424187.1, SEEE1616_RS39940, SEEE1616_RS40185, SEEE1616_RS38300, SEEE1616_RS35780, SEEE1616_RS27305, SEEE1616_RS40180, SEEE1616_RS38290, SEEE1616_RS27310, SEEE1616_RS31480, SEEE1616_RS35505, WP_001005548.1, SEEE1616_RS27330, WP_000428751.1, WP_000855344.1, SEEE1616_RS29285, SEEE1616_RS45185, WP_000086692.1, SEEE1616_RS44315, WP_000582935.1, SEEE1616_RS28810, WP_000815308.1

Subsystem: Pyruvate metabolism